AGORA2 Acinetobacter baumannii UMB001: Drug metabolism
Organism: Acinetobacter baumannii UMB001
6 reactions and 2 genes.

1. Chloramphenicol Microbiota nitroreduction (CAP_NR)
   Chloramphenicol + H+ + NADPH ⇌ H2O + NADP+ + Nitrosochloramphenicol  (cytosol)
   Genes: 933263.3.1665.peg or 933263.3.701.peg

2. Cytochrome Cbb3 oxidase (Ubiquinol), periplasmatic (CCOuqpp)
   4 H+ [cytosol] + 0.5 O2 [cytosol] + Ubiquinol-8 [cytosol] → H2O [cytosol] + 4 H+ [periplasm] + Ubiquinone-8 [cytosol]

3. Clonazepam Microbiota nitroreduction (CZP_NR)
   Clonazepam + 3 H+ + 3 NADPH ⇌ 7-Aminoclonazepam + 2 H2O + 3 NADP+  (cytosol)
   Genes: 933263.3.1665.peg or 933263.3.701.peg

4. H+/K+ Gastric/Non-Gastric P-ATPase And ABC ATPase, periplasmatic (HKtpp), EC 3.6.3.10, 3.6.3.12
   ATP [cytosol] + H2O [cytosol] + potassium [periplasm] → ADP [cytosol] + H+ [periplasm] + potassium [cytosol] + phosphate [cytosol]

5. Nitrazepam Microbiota nitroreduction (NZP_NR)
   3 H+ + 3 NADPH + Nitrazepam, Benzalin, Neozepam ⇌ 7-Amino Nitrozepam + 2 H2O + 3 NADP+  (cytosol)
   Genes: 933263.3.1665.peg or 933263.3.701.peg

6. NAD(P) transhydrogenase, periplasmatic (THD2pp), EC 1.6.1.1
   2 H+ [periplasm] + NADH [cytosol] + NADP+ [cytosol] → 2 H+ [cytosol] + NAD+ [cytosol] + NADPH [cytosol]

Genes: 933263.3.1665.peg, 933263.3.701.peg